Propanoate metabolism in Lactobacillus johnsonii
Subsystem of Lactobacillus johnsonii strain UMNLJ50 (Tjmoutinho/Lactobacillus), a genome-scale metabolic model of Lactobacillus johnsonii. It holds 5 reactions and 8 genes.
The model file names no subsystems; reactions are grouped by the subsystem or pathway that their identifiers have in BiGG, VMH, KEGG or MetaCyc, so a group may be only a fragment of its pathway.

1. Malonyl-CoA:pyruvate carboxytransferase (rxn00258_c), EC 2.1.3.1
   Pyruvate + Malonyl-CoA ⇌ Acetyl-CoA + Oxaloacetate  (cytosol)
   Genes: 33959_._339_._peg_._1125

2. (S)-2-Methyl-3-oxopropanoyl-CoA:pyruvate carboxyltransferase (rxn00678_c), EC 2.1.3.1
   Pyruvate + D-methylmalonyl-CoA ⇌ Oxaloacetate + Propionyl-CoA  (cytosol)
   Genes: 33959_._339_._peg_._1125

3. propanoyl-CoA:phosphate propanoyltransferase (rxn00670_c), EC 2.3.1.-, 2.3.1.222, 2.3.1.8
   Phosphate + Propionyl-CoA ⇌ CoA + Propionyl phosphate  (cytosol)
   Genes: 33959_._339_._peg_._510

4. ATP:propanoate phosphotransferase (rxn00985_c), EC 2.7.2.1, 2.7.2.15
   ATP + Propionate ⇌ ADP + Propionyl phosphate  (cytosol)
   Genes: 33959_._339_._peg_._1667 or 33959_._339_._peg_._538

5. 2-Hydroxybutyrate:NAD+ oxidoreductase (rxn00741_c), EC 1.1.1.27
   NAD + 2-Hydroxybutyrate ⇌ NADH + H+ + 2-Oxobutyrate  (cytosol)
   Genes: 33959_._339_._peg_._1181 or 33959_._339_._peg_._151 or 33959_._339_._peg_._1859 or 33959_._339_._peg_._609